One subsystem of AGORA2 Ruminococcus bromii L2 63, a genome-scale metabolic model of Ruminococcus bromii L2 63, version 2.01: 17 reactions and 6 genes.

1. Alpha-Amylase, Extracellular (Strch1 -> Strch2)
   8 Water + starch, structure 1 (1,6-{7[1,4-Glc], 4[1,4-Glc]}) => 8 D-glucose + starch, structure 2 (1,6-{2[1,4-Glc], [1,4-Glc]})  (extracellular space)

2. Oligo-1, 6-Glucosidase (Strch2 ->Strch3), Extracellular
   Water + starch, structure 2 (1,6-{2[1,4-Glc], [1,4-Glc]}) => D-glucose + Maltose  (extracellular space)

3. Amylopectin hydrolysis
   Amylopectin, 900 repeat units + 299 Water => 300 maltotriose  (extracellular space)

4. amylose hydrolysis by alpha-1,4-amylase, EC 3.2.1.1
   amylose (n=300 repeat units, alpha-1,4-glc) + 199 Water => 100 D-glucose + 100 Maltose  (extracellular space)

5. starch hydrolysis by alpha-1,4-amylase and alpha-1,6 pullulanase, EC 3.2.1.1
   499 Water + Resistant starch => 100 D-glucose + 100 Maltose + 300 maltotriose  (extracellular space)

6. Maltodextrin glucosidase (dextrin), EC 3.2.1.20
   Dextrin + 5 Water => 6 D-glucose  (cytosol)

7. Maltodextrin Glucosidase (Maltotriose), EC 3.2.1.20
   Water + maltotriose => D-glucose + Maltose  (cytosol)

8. Amylomaltase (maltotriose), EC 2.4.1.25
   Maltose + maltotriose => D-glucose + Maltotetraose  (cytosol)
   Genes: 657321.5.peg.1476

9. Amylomaltase (maltotetraose), EC 2.4.1.25
   Maltose + Maltotetraose => D-glucose + maltopentaose  (cytosol)
   Genes: 657321.5.peg.1476

10. Amylomaltase (maltopentaose), EC 2.4.1.25
   Maltose + maltopentaose => D-glucose + Maltohexaose  (cytosol)
   Genes: 657321.5.peg.1476

11. Amylomaltase (maltohexaose), EC 2.4.1.25
   Maltose + Maltohexaose => D-glucose + maltoheptaose  (cytosol)
   Genes: 657321.5.peg.1476

12. Alpha-Glucosidase, EC 3.2.1.20
   Water + Maltose => 2 D-glucose  (cytosol)
   Genes: 657321.5.peg.18

13. pullulane hydrolysis by alpha-1,6 pullulanase and alpha-amylase, EC 3.2.1.41
   399 Water + pullulan (n=1200 repeat units, alpha-1,4 and alph-1,6 bounds) => 400 maltotriose  (extracellular space)

14. trehalose-6-phosphate hydrolase, EC 3.2.1.93
   Water + alpha,alpha-Trehalose 6-phosphate => D-Glucose 6-phosphate + D-glucose  (cytosol)
   Genes: 657321.5.peg.1707

15. Glucose-1-phosphate cytidylyltransferase (EC 2.7.7.33)
   CTP + D-Glucose 1-phosphate + proton <=> CDPglucose + Diphosphate  (cytosol)
   Genes: 657321.5.peg.1674

16. Glycogen phosphorylase, EC 2.4.1.1
   Glycogen + proton + hydrogenphosphate <=> D-Glucose 1-phosphate + glycogen(n-1)  (cytosol)
   Genes: 657321.5.peg.1475

17. Glycogen synthase ADPGlc, EC 2.4.1.21
   ADP alpha-D-glucoside(2-) + glycogen(n-1) <=> ADP + Glycogen  (cytosol)
   Genes: 657321.5.peg.2045

Genes: 657321.5.peg.1476, 657321.5.peg.1674, 657321.5.peg.1475, 657321.5.peg.2045, 657321.5.peg.18, 657321.5.peg.1707

Subsystem: Starch and sucrose metabolism